One subsystem of Generated by homology with MetaCyc database (JunGeng/Microbiota-D3), a genome-scale metabolic model of Collinsella aerofaciens ATCC 25986: 5 reactions and 5 genes.

1. deoxycytidylate deaminase;dCMP deaminase, EC 3.5.4.12
   dCMP + H+ + H2O → ammonium + dUMP  (system)
   Genes: GXM19_RS05935

2. dTMP synthase;thymidylate synthase;5,10-methylenetetrahydrofolate:dUMP C-methyltransferase, EC 2.1.1.45
   dUMP + (-)CH2H4folate → DIHYDROFOLATE-GLU-N + dTMP  (system)
   Genes: thyA

3. thymidylate kinase;dTMP kinase, EC 2.7.4.12, 2.7.4.13, 2.7.4.9
   ATP + dTMP → ADP + dTDP  (system)
   Genes: tmk

4. dTDP kinase, EC 2.7.4.6
   ATP + dTDP → ADP + dTTP  (system)
   Genes: ndk or GXM19_RS05080

5. dCDP kinase, EC 2.7.4.6
   ATP + dCDP → ADP + dCTP  (system)
   Genes: ndk or GXM19_RS05080

Genes: tmk, ndk, GXM19_RS05080, GXM19_RS05935, thyA

Subsystem: pyrimidine deoxyribonucleotides biosynthesis from CTP